# Cardiolipin Biosynthesis CL(18:4(6Z,9Z,12Z,15Z)/18:2(9Z,12Z)/22:5(7Z,10Z,13Z,16Z,19Z)/20:4(5Z,8Z,11Z,14Z)) (SMP0220003)

Organism: Homo sapiens
Category: Metabolite Pathway / Metabolic

## Description
Cardiolipin (CL) is an important component of the inner mitochondrial membrane where it constitutes about 20% of the total lipid composition. It is essential for the optimal function of numerous enzymes that are involved in mitochondrial energy metabolism (Wikipedia). Cardiolipin biosynthesis occurs mainly in the mitochondria, but there also exists an alternative synthesis route for CDP-diacylglycerol that takes place in the endoplasmic reticulum. This second route may supplement this pathway. All membrane-localized enzymes are coloured dark green in the image. First, dihydroxyacetone phosphate (or glycerone phosphate) from glycolysis is used by the cytosolic enzyme glycerol-3-phosphate dehydrogenase [NAD(+)] to synthesize sn-glycerol 3-phosphate. Second, the mitochondrial outer membrane enzyme glycerol-3-phosphate acyltransferase esterifies an acyl-group to the sn-1 position of sn-glycerol 3-phosphate to form 1-acyl-sn-glycerol 3-phosphate (lysophosphatidic acid or LPA). Third, the enzyme 1-acyl-sn-glycerol-3-phosphate acyltransferase converts LPA into phosphatidic acid (PA or 1,2-diacyl-sn-glycerol 3-phosphate) by esterifying an acyl-group to the sn-2 position of the glycerol backbone. PA is then transferred to the inner mitochondrial membrane to continue cardiolipin synthesis. Fourth, magnesium-dependent phosphatidate cytidylyltransferase catalyzes the conversion of PA into CDP-diacylglycerol. Fifth, CDP-diacylglycerol--glycerol-3-phosphate 3-phosphatidyltransferase synthesizes phosphatidylglycerophosphate (PGP). Sixth, phosphatidylglycerophosphatase and protein-tyrosine phosphatase dephosphorylates PGP to form phosphatidylglycerol (PG). Last, cardiolipin synthase catalyzes the synthesis of cardiolipin by transferring a phosphatidyl group from a second CDP-diacylglycerol to PG. It requires a divalent metal cation cofactor.

## Reactions among these elements
1. Dihydroxyacetone phosphate + NADH => Glycerol 3-phosphate + NAD; enzyme: Glycerol-3-phosphate dehydrogenase [NAD(+)], cytoplasmic (GPD1)
2. Stearidonoyl-CoA + Glycerol 3-phosphate => Coenzyme A + LysoPA(18:4(6Z,9Z,12Z,15Z)/0:0); enzyme: Glycerol-3-phosphate acyltransferase (GPAM)

## Proteins
Glycerol-3-phosphate dehydrogenase [NAD(+)], cytoplasmic (GPD1, P21695); 1-Acyl-sn-glycerol-3-phosphate acyltransferase epsilon (AGPAT5, Q9NUQ2); Phosphatidate cytidylyltransferase 2 (CDS2, O95674); CDP-diacylglycerol--glycerol-3-phosphate 3-phosphatidyltransferase, mitochondrial (PGS1, Q32NB8); Phosphatidylglycerophosphatase and protein-tyrosine phosphatase 1 (PTPMT1, Q8WUK0); Cardiolipin synthase (CRLS1, Q9UJA2); Glycerol-3-phosphate acyltransferase

## Genes in the diagram
GPAM

## Metabolites
CDP-DG(22:5(7Z,10Z,13Z,16Z,19Z)/20:4(5Z,8Z,11Z,14Z)); Coenzyme A; Cytidine monophosphate; Cytidine triphosphate; Dihydroxyacetone phosphate; Glycerol 3-phosphate; Hydrogen Ion; Linoleoyl-CoA; LysoPA(18:4(6Z,9Z,12Z,15Z)/0:0); NAD; NADH; PA(18:4(6Z,9Z,12Z,15Z)/18:2(9Z,12Z)); PG(16:0/16:0); Phosphate; Pyrophosphate; Stearidonoyl-CoA; Water

## References
PMID 16678169, PMID 21173190, PMID 22409430, PMID 16460752, PMID 24549054, PMID 7772607, PMID 14702039, PMID 17974005